Pathway: Sulfur relay system - Rhizobium sp. BT03
KEGG pathway rhiz04122
Organism: Rhizobium sp. BT03 (Prokaryotes > Bacteria > Alphaproteobacteria > Rhizobium)
Projected from a reference pathway through KEGG orthologs, so not all of it need apply to this organism.
Only part of this genome's gene assignments is listed here.
Class: Genetic Information Processing > Folding, sorting and degradation

Genes
* mnmA (QMO80_003433): tRNA-uridine 2-sulfurtransferase [K00566; EC 2.8.1.13]
* sseA (QMO80_000793): thiosulfate/3-mercaptopyruvate sulfurtransferase [K01011; EC 2.8.1.1, 2.8.1.2]
* thiS (QMO80_006455): sulfur carrier protein [K03154]
* moaD (QMO80_001105): sulfur-carrier protein [K03636]
* moaC (QMO80_000393): cyclic pyranopterin monophosphate synthase [K03637; EC 4.6.1.17]
* moaB (QMO80_001700): molybdopterin adenylyltransferase [K03638; EC 2.7.7.75]
* moaA (QMO80_000162): GTP 3',8-cyclase [K03639; EC 4.1.99.22]
